One subsystem of YL2 (AGStecher/OMM12-Resource), a genome-scale metabolic model of Bifidobacterium animalis: 14 reactions and 4 genes.

1. UDPglucose 4-epimerase, EC 5.1.3.2
   UDP-glucose ⇌ UDP-galactose  (cytosol)
   Genes: QQQ90483_1

2. UDPglucose:alpha-D-galactose-1-phosphate uridylyltransferase, EC 2.7.7.12
   UDP-glucose + D-Galactose 1-phosphate ⇌ Glucose-1-phosphate + UDP-galactose  (cytosol)
   Genes: QQQ90703_1

3. alpha-D-Glucose 1-phosphate 1,6-phosphomutase, EC 5.4.2.2, 2.7.5.1
   Glucose-1-phosphate ⇌ D-glucose-6-phosphate  (cytosol)
   Genes: QQQ90512_1

4. alpha-D-glucose 1,6-phosphomutase, EC 5.4.2.2, 2.7.5.1
   Glucose-1-phosphate ⇌ beta-D-Glucose 6-phosphate  (cytosol)
   Genes: QQQ90512_1

5. UDP-N-acetyl-D-glucosamine 4-epimerase, EC 5.1.3.2
   UDP-N-acetylglucosamine ⇌ UDP-N-acetyl-D-galactosamine  (cytosol)
   Genes: QQQ90483_1

6. D-Ribose 1,5-phosphomutase, EC 5.4.2.2, 2.7.5.1
   Ribose 1-phosphate ⇌ ribose-5-phosphate  (cytosol)
   Genes: QQQ90512_1

7. D-glucose 1-epimerase, EC 5.1.3.3
   D-Glucose ⇌ beta-D-Glucose  (cytosol)

8. dTDPglucose 4-epimerase, EC 5.1.3.2
   dTDPglucose ⇌ dTDP-galactose  (cytosol)
   Genes: QQQ90483_1

9. alpha-D-Hexose 1-phosphate 1,6-phosphomutase, EC 5.4.2.2, 2.7.5.1
   alpha-D-Hexose 1-phosphate ⇌ alpha-D-Hexose 6-phosphate  (cytosol)
   Genes: QQQ90512_1

10. aldose-1-epimerase, EC 5.1.3.3
   beta D-Galactose ⇌ Galactose  (cytosol)

11. ATP:D-galactose 1-phosphotransferase, EC 2.7.1.6
   ATP + Galactose → H+ + ADP + D-Galactose 1-phosphate  (cytosol)
   Genes: QQQ90702_1

12. D-Ribose 1,5-phosphomutase, EC 5.4.2.2, 2.7.5.1
   Ribose 1-phosphate ⇌ alpha-D-Ribose 5-phosphate  (cytosol)
   Genes: QQQ90512_1

13. ATP:D-galactose 1-phosphotransferase, EC 2.7.1.6
   ATP + beta D-Galactose → H+ + ADP + D-Galactose 1-phosphate  (cytosol)
   Genes: QQQ90702_1

14. ATP:D-galactose 1-phosphotransferase, EC 2.7.1.6
   ATP + alpha-D-Galactose → H+ + ADP + D-Galactose 1-phosphate  (cytosol)
   Genes: QQQ90702_1

Subsystem: D-galactose degradation I (Leloir pathway)